Propanoate metabolism in Acinetobacter johnsonii SH046
Subsystem of AGORA 1.03 Acinetobacter johnsonii SH046, a genome-scale metabolic model of Acinetobacter johnsonii SH046. It holds 13 reactions and 18 genes.

1. 2-Hydroxybutyrate:NAD+ Oxidoreductase, EC 1.1.1.27
   2-Hydroxybutyrate + NAD+ ⇌ 2-Oxobutanoate + H+ + NADH  (cytosol)
   Genes: g.2448.peg.2302 or g.2448.peg.1177

2. Acetoacetyl Coenzyme A:Acetate Coa-Transferase, EC 6.2.1.16
   acetoacetate + ATP + CoA → Acetoacetyl-CoA + AMP + Diphosphate  (cytosol)
   Genes: (g.2448.peg.951 or g.2448.peg.718) or (unknown gene and (g.2448.peg.718 or g.2448.peg.951 or g.2448.peg.711))

3. 2-Hydroxybutane-1,2,4-tricarboxylate hydro-lyase
   Homocitrate ⇌ H2O + cis-Homoaconitate (iAF692)  (cytosol)
   Genes: g.2448.peg.2095

4. 3-Oxopropanoate:NADP+ oxidoreductase (decarboxylating, CoA-acetylating)
   CoA + 3-oxopropanoate + NADP+ ⇌ H+ + Malonyl-CoA + NADPH  (cytosol)
   Genes: g.2448.peg.1073

5. Malonyl CoA pyruvate carboxytransferase
   Malonyl-CoA + pyruvate ⇌ Acetyl-CoA + Oxaloacetate  (cytosol)
   Genes: g.2448.peg.762

6. 2-Methylcitrate Synthase, EC 2.3.3.5
   H2O + Oxaloacetate + Propanoyl-CoA → 2-methylcitrate(3-) + CoA + H+  (cytosol)
   Genes: g.2448.peg.2186 or g.2448.peg.1916

7. 2-methylcitrate dehydratase, EC 4.2.1.79
   2-methylcitrate(3-) → (Z)-but-2-ene-1,2,3-tricarboxylate + H2O  (cytosol)
   Genes: g.2448.peg.199

8. 2-Methylisocitrate Dehydratase, EC 4.2.1.99
   (Z)-but-2-ene-1,2,3-tricarboxylate + H2O ⇌ (2S,3R)-3-hydroxybutane-1,2,3-tricarboxylate  (cytosol)
   Genes: g.2448.peg.2347 or g.2448.peg.795

9. methylisocitrate lyase, EC 4.1.3.30
   (2S,3R)-3-hydroxybutane-1,2,3-tricarboxylate ⇌ pyruvate + Succinate  (cytosol)
   Genes: g.2448.peg.1037 or g.2448.peg.2108

10. S 2 Methyl 3 oxopropanoyl CoA pyruvate carboxyltransferase
   (S)-methylmalonyl-CoA(5-) + pyruvate ⇌ Oxaloacetate + Propanoyl-CoA  (cytosol)
   Genes: g.2448.peg.762

11. Phosphate acetyltransferase, EC 2.3.1.222, 2.3.1.8
   phosphate + Propanoyl-CoA → CoA + Propanoyl phosphate  (cytosol)
   Genes: g.2448.peg.1696

12. Propionate kinase, EC 2.7.2.15
   ADP + Propanoyl phosphate ⇌ ATP + propionate  (cytosol)
   Genes: g.2448.peg.1440

13. Acetate Coenzyme A Ligase (ADP-Forming), EC 6.2.1.13
   ATP + CoA + propionate → ADP + phosphate + Propanoyl-CoA  (cytosol)
   Genes: g.2448.peg.1985 and unknown gene